ecoli (jotech/gapseq): menaquinol-7 biosynthesis
Organism: an organism or community that the file does not name
5 reactions and 2 genes.

1. rxn04674 (rxn04674_c0), EC 2.1.1.163
   S-Adenosyl-L-methionine + Demethylphylloquinone -> H+ + S-Adenosyl-homocysteine + Vitamin K1  (cytosol)
   Genes: YP_026269.1

2. 1,4-dihydroxy-2-naphthoate octaprenyltransferase (rxn08333_c0), EC 2.5.1.74
   1-4-Dihydroxy-2-naphthoate + Farnesylfarnesylgeraniol -> PPi + CO2 + 2-Demethylmenaquinol 8  (cytosol)
   Genes: NP_418365.1

3. S-adenosylmethione:2-demthylmenaquinole methyltransferase (menaquinone 8) (rxn08130_c0), EC 2.1.1.163
   S-Adenosyl-L-methionine + 2-Demethylmenaquinol 8 -> H+ + S-Adenosyl-homocysteine + Menaquinol 8  (cytosol)
   Genes: YP_026269.1

4. 1-4-dihydroxy-2-naphthoate-hexaprenyltransferase (rxn13449_c0), EC 2.5.1.74
   1-4-Dihydroxy-2-naphthoate + all-trans-Hexaprenyl diphosphate -> PPi + CO2 + 2-[(2E,6E,10E,14E,18E)-3,7,11,15,19,23-hexamethyltetracosa-2,6,10,14,18,22-hexaen-1-yl]naphthalene-1,4-diol  (cytosol)
   Genes: NP_418365.1

5. RXN-9220 (rxn25456_c0), EC 2.1.1.163
   S-Adenosyl-L-methionine + 2-[(2E,6E,10E,14E,18E)-3,7,11,15,19,23-hexamethyltetracosa-2,6,10,14,18,22-hexaen-1-yl]naphthalene-1,4-diol -> H+ + S-Adenosyl-homocysteine + Menaquinol6  (cytosol)
   Genes: YP_026269.1